Carbon fixation in photosynthetic organisms in Serratia sp. AS13
Subsystem of Path2Models BMID000000142386, a genome-scale metabolic model of Serratia sp. AS13. It holds 20 reactions and 23 genes.
The model assigns no subsystems; reactions are grouped by the KEGG pathway of their KEGG reaction, so a group may be only a fragment of its pathway. Arrows are two-way because the pipeline did not curate directions.

reaction | equation | compartment | EC | gene rule | PMID
MNXR2184_i: D-fructose-1,6-bisphosphate D-glyceraldehyde-3-phosphate-lyase (glycerone-phosphate-forming) | D-fructofuranose 1,6-bisphosphate(4-) <-> D-glyceraldehyde 3-phosphate + glycerone phosphate | intracellular | 4.1.2.13 | SerAS13_0955 or SerAS13_2210 or SerAS13_3775 or SerAS13_4152 | -
MNXR2549_i: D-glyceraldehyde-3-phosphate:NAD+ oxidoreductase (phosphorylating) | H(+) + NADH(2-) + 3-phosphonato-D-glyceroyl phosphate(4-) <-> D-glyceraldehyde 3-phosphate + NAD(+) + phosphate | intracellular | 1.2.1.12, 1.2.1.13, 1.2.1.59 | SerAS13_2761 or SerAS13_3208 | -
MNXR5115_i: D-glyceraldehyde-3-phosphate aldose-ketose-isomerase | glycerone phosphate <-> D-glyceraldehyde 3-phosphate | intracellular | 5.3.1.1 | SerAS13_4902 | -
MNXR56324_i: Sedoheptulose-7-phosphate:D-glyceraldehyde-3-phosphate glycolaldehyde transferase | sedoheptulose 7-phosphate(2-) + D-glyceraldehyde 3-phosphate <-> D-xylulose 5-phosphate(2-) + D-ribose 5-phosphate | intracellular | 2.2.1.1 | SerAS13_4161 | -
MNXR55894_i: D-ribose-5-phosphate aldose-ketose-isomerase | D-ribulose 5-phosphate(2-) <-> D-ribose 5-phosphate | intracellular | 5.3.1.20, 5.3.1.6 | SerAS13_4131 | -
MNXR4653_i: D-Ribulose-5-phosphate 3-epimerase | D-xylulose 5-phosphate(2-) <-> D-ribulose 5-phosphate(2-) | intracellular | 5.1.3.1 | SerAS13_4694 | -
MNXR8268_i: ATP:D-ribulose-5-phosphate 1-phosphotransferase | H(+) + D-ribulose 1,5-bisphosphate(4-) + ADP <-> D-ribulose 5-phosphate(2-) + ATP | intracellular | 2.7.1.19 | SerAS13_4671 | -
MNXR35646_i: D-Fructose 6-phosphate:D-glyceraldehyde-3-phosphate glycolaldehyde transferase | D-xylulose 5-phosphate(2-) + D-erythrose 4-phosphate(2-) <-> D-glyceraldehyde 3-phosphate + beta-D-fructofuranose 6-phosphate(2-) | intracellular | 2.2.1.1 | SerAS13_4161 | -
MNXR2550_i: D-glyceraldehyde-3-phosphate:NADP+ oxidoreductase (phosphorylating) | H(+) + 3-phosphonato-D-glyceroyl phosphate(4-) + NADPH <-> NADP(+) + D-glyceraldehyde 3-phosphate + phosphate | intracellular | 1.2.1.13, 1.2.1.59 | SerAS13_2761 or SerAS13_3208 | -
MNXR3471_i: (S)-Malate:NADP+ oxidoreductase(oxaloacetate-decarboxylating) | CO(2) + pyruvate + NADPH <-> NADP(+) + (S)-malate | intracellular | 1.1.1.38, 1.1.1.39, 1.1.1.40, 4.1.1.3 | SerAS13_3665 | -
MNXR3464_i: (S)-malate:NAD+ oxidoreductase | H(+) + NADH(2-) + oxaloacetate <-> NAD(+) + (S)-malate | intracellular | 1.1.1.299, 1.1.1.37, 1.1.1.38 | SerAS13_0409 | -
MNXR3470_i: (S)-malate:NAD+ oxidoreductase (decarboxylating) | NAD(+) + (S)-malate <-> NADH(2-) + CO(2) + pyruvate | intracellular | 1.1.1.38, 1.1.1.39, 1.1.1.40, 4.1.1.3 | SerAS13_1537 or SerAS13_3665 | -
MNXR4383_i: ATP:oxaloacetate carboxy-lyase (transphosphorylating;phosphoenolpyruvate-forming) | CO(2) + ADP + phosphoenolpyruvate <-> ATP + oxaloacetate | intracellular | 4.1.1.49 | SerAS13_2040 or SerAS13_4710 or SerAS13_4878 | -
MNXR4381_i: phosphate:oxaloacetate carboxy-lyase (adding phosphate;phosphoenolpyruvate-forming) | H(+) + oxaloacetate + phosphate <-> CO(2) + H2O + phosphoenolpyruvate | intracellular | 4.1.1.31 | SerAS13_4878 or SerAS13_2040 or SerAS13_4710 | -
MNXR3468_i: (S)-malate:NADP+ oxidoreductase | H(+) + oxaloacetate + NADPH <-> NADP(+) + (S)-malate | intracellular | 1.1.1.299, 1.1.1.82 | SerAS13_0409 | -
MNXR32641_i: L-Aspartate:2-oxoglutarate aminotransferase | oxaloacetate + L-glutamate <-> 2-oxoglutarate + L-aspartate(1-) | intracellular | 2.6.1.1 | SerAS13_3510 | -
MNXR32635_i: L-Alanine:2-oxoglutarate aminotransferase | pyruvate + L-glutamate <-> 2-oxoglutarate + L-alanine zwitterion | intracellular | 2.6.1.2 | SerAS13_3510 | -
MNXR39683_i: D-Fructose-1,6-bisphosphate 1-phosphohydrolase | H2O + D-fructofuranose 1,6-bisphosphate(4-) <-> beta-D-fructofuranose 6-phosphate(2-) + phosphate | intracellular | 3.1.3.11 | SerAS13_0404 or SerAS13_4896 or SerAS13_2213 or SerAS13_4904 | -
MNXR2186_i: Sedoheptulose 1,7-bisphosphate D-glyceraldehyde-3-phosphate-lyase | D-erythrose 4-phosphate(2-) + glycerone phosphate <-> sedoheptulose 1,7-bisphosphate(4-) | intracellular | 4.1.2.-, 4.1.2.13 | SerAS13_0955 or SerAS13_2210 or SerAS13_3775 or SerAS13_4152 | -
MNXR4189_i: ATP:3-phospho-D-glycerate 1-phosphotransferase | 3-phosphonato-D-glyceroyl phosphate(4-) + ADP <-> 3-phospho-D-glycerate + ATP | intracellular | 2.7.2.3 | SerAS13_4153 | -